microbacterium_CSC_031_model annotated_curated (pnnl-predictive-phenomics/concerto): Cell wall
Organism: an organism or community that the file does not name
8 reactions.
The model file names no subsystems; reactions are grouped by the subsystem or pathway that their identifiers have in BiGG, VMH, KEGG or MetaCyc, so a group may be only a fragment of its pathway.

- 2400 CDPglycerol [C_c] + Diglucosyl 1 2 diacylglycerol [C_c] + 2400 UDPglucose [C_c] => 2400 CMP [C_c] + 4800 H+ [cytosol] + Lipoteichoic acid n24 linked glucose substituted [C_c] + 2400 UDP [C_c]. Lipoteichoic acid synthesis  n24   linked  glucose substituted, no gene assigned.
- 2400 CDPglycerol [C_c] + Diglucosyl 1 2 diacylglycerol [C_c] + 2400 UDP-N-acetyl-D-glucosamine [C_c] => 2400 CMP [C_c] + 4800 H+ [cytosol] + Lipoteichoic acid n24 linked N acetyl D glucosamine [C_c] + 2400 UDP [C_c]. Lipoteichoic acid synthesis  n24   linked  N acetylglucosamine substituted, no gene assigned.
- 2400 D-Alanine [C_c] + 2400 ATP [C_c] + 2400 CDPglycerol [C_c] + Diglucosyl 1 2 diacylglycerol [C_c] + 2400 H2O [cytosol] => 2400 AMP [C_c] + 2400 CMP [C_c] + 4800 H+ [cytosol] + Lipoteichoic acid n24 linked D alanine substituted [C_c] + 2400 Diphosphate [C_c]. Lipoteichoic acid synthesis  n24   unliked  D alanine substituted, no gene assigned.
- 2400 CDPglycerol [C_c] + Diglucosyl 1 2 diacylglycerol [C_c] => 2400 CMP [C_c] + 2400 H+ [cytosol] + Lipoteichoic acid n24 linked unsubstituted [C_c]. Lipoteichoic acid synthesis  n24   linked  unsubstituted, no gene assigned.
- Undecaprenyl-diphospho-N-acetylmuramoyl-(N-acetylglucosamine)-L-ala-D-glu-meso-2,6-diaminopimeloyl-D-ala-D-ala [C_c] => H+ [cytosol] + Peptidoglycan subunit of Bacillus subtilis [C_c] + Undecaprenyl diphosphate [C_c]. Peptidoglycan subunit synthesis, no gene assigned.
- 45 CDPglycerol [C_c] + UDP-N-acetyl-D-glucosamine [C_c] + UDP-N-acetyl-D-mannosamine [C_c] => 45 CMP [C_c] + Glycerol teichoic acid n45 unlinked unsubstituted [C_c] + 46 H+ [cytosol] + UDP [C_c] + UMP [C_c]. Glycerol teichoic acid  n45   unlinked  unsubstituted, no gene assigned.
- 45 D-Alanine [C_c] + 45 ATP [C_c] + 45 CDPglycerol [C_c] + 45 H2O [cytosol] + UDP-N-acetyl-D-glucosamine [C_c] + UDP-N-acetyl-D-mannosamine [C_c] => 45 AMP [C_c] + 45 CMP [C_c] + Glycerol teichoic acid n45 unlinked D ala substituted [C_c] + 91 H+ [cytosol] + 45 Diphosphate [C_c] + UDP [C_c] + UMP [C_c]. Glycerol teichoic acid  n45   unlinked  D ala substituted, no gene assigned.
- 45 CDPglycerol [C_c] + H2O [cytosol] + UDP-N-acetyl-D-glucosamine [C_c] + UDP-N-acetyl-D-mannosamine [C_c] + 45 UDPglucose [C_c] => 45 CMP [C_c] + Glycerol teichoic acid n45 unlinked glucose substituted [C_c] + 91 H+ [cytosol] + 46 UDP [C_c] + UMP [C_c]. Glycerol teichoic acid  n45   unlinked  glucose substituted, no gene assigned.